One subsystem of 122 (SBRG/bigg_models), a genome-scale metabolic model of an organism or community that the file does not name: 141 reactions and 78 genes.

- H2O + 2',3'-Cyclic UMP -> H+ + 3'-UMP in the periplasm. 2',3'-cyclic-nucleotide phosphodiesterase (UMP) (periplasm) (EC 3.1.4.16), encoded by EC042_4694.
- H2O + 3'-UMP -> Uridine + Phosphate in the periplasm. 3'-nucleotidase (UMP) (periplasm) (EC 3.1.3.6), encoded by EC042_4694.
- 2',3'-Cyclic CMP + H2O -> H+ + 3'-cmp in the periplasm. 2',3'-cyclic-nucleotide phosphodiesterase (CMP) (periplasm) (EC 3.1.4.16), encoded by EC042_4694.
- H2O + 3'-cmp -> Cytidine + Phosphate in the periplasm. 3'-nucleotidase (CMP) (periplasm) (EC 3.1.3.6), encoded by EC042_4694.
- H2O + 2',3'-Cyclic AMP -> H+ + 3'-AMP in the periplasm. 2',3'-cyclic-nucleotide phosphodiesterase (AMP) (periplasm) (EC 3.1.4.16), encoded by EC042_4694.
- 3'-AMP + H2O -> Phosphate + Adenosine in the periplasm. 3'-nucleotidase (AMP) (periplasm) (EC 3.1.3.6), encoded by EC042_4694.
- 2',3'-Cyclic GMP + H2O -> H+ + 3'-GMP in the periplasm. 2',3'-cyclic-nucleotide phosphodiesterase (GMP) (periplasm) (EC 3.1.4.16), encoded by EC042_4694.
- H2O + 3'-GMP -> Phosphate + Guanosine in the periplasm. 3'-nucleotidase (GMP) (periplasm) (EC 3.1.3.6), encoded by EC042_4694.
- ATP + AMP <-> 2 ADP in the cytosol. Adenylate kinase (EC 2.7.4.3), encoded by EC042_0512.
- GTP + AMP <-> ADP + GDP in the cytosol. Adentylate kinase (GTP) (EC 2.7.4.10, 2.7.4.4), encoded by EC042_0512.
- ATP -> Diphosphate + cAMP in the cytosol. Adenylate cyclase (EC 4.6.1.1), encoded by EC042_4181.
- H2O + cAMP -> H+ + AMP in the cytosol. 3',5'-cyclic-nucleotide phosphodiesterase (EC 3.1.4.17, 3.1.4.53), encoded by EC042_1621.
- ADPribose + H2O -> 2 H+ + alpha-D-Ribose 5-phosphate + AMP in the cytosol. ADPribose diphosphatase (EC 3.6.1.13), encoded by EC042_3658 or EC042_3325.
- AMP + H2O -> alpha-D-Ribose 5-phosphate + Adenine in the cytosol. AMP nucleosidase (EC 3.2.2.4), encoded by EC042_2223.
- H2O + Adenine + H+ -> Hypoxanthine + Ammonium in the cytosol. Adenine deaminase (EC 3.5.4.2), encoded by EC042_4018.
- H2O + NAD+ + Hypoxanthine -> H+ + NADH + Xanthine in the cytosol. Hypoxanthine dehydrogenase (EC 1.17.1.4), encoded by EC042_3077 and EC042_3078 and EC042_3079.
- H2O + NAD+ + Xanthine -> Urate + H+ + NADH in the cytosol. Xanthine dehydrogenase (EC 1.17.1.4), encoded by EC042_3077 and EC042_3078 and EC042_3079.
- 5-Phospho-alpha-D-ribose 1-diphosphate + Xanthine -> Xanthosine 5'-phosphate + Diphosphate in the cytosol. Xanthine phosphoribosyltransferase (EC 2.4.2.22, 2.4.2.8), encoded by EC042_0299.
- H2O + Xanthosine 5'-phosphate -> Xanthosine + Phosphate in the cytosol. 5'-nucleotidase (XMP) (EC 3.1.3.5), encoded by EC042_2938.
- Xanthosine + H2O -> D-Ribose + Xanthine in the cytosol. Xanthosine hydrolase (EC 3.2.2.1), encoded by EC042_0032.
- Xanthosine + Phosphate <-> Xanthine + alpha-D-Ribose 1-phosphate in the cytosol. Purine-nucleoside phosphorylase (Xanthosine) (EC 2.4.2.-, 2.4.2.1), encoded by xapA.
- Phosphate + Adenosine <-> Adenine + alpha-D-Ribose 1-phosphate in the cytosol. Purine-nucleoside phosphorylase (Adenosine) (EC 2.4.2.1), encoded by EC042_4881.
- Adenine + 5-Phospho-alpha-D-ribose 1-diphosphate -> Diphosphate + AMP in the cytosol. Adenine phosphoribosyltransferase (EC 2.4.2.7, 2.4.2.8), encoded by EC042_0507.
- Phosphate + Deoxyadenosine <-> Adenine + 2-Deoxy-D-ribose 1-phosphate in the cytosol. Purine-nucleoside phosphorylase (Deoxyadenosine) (EC 2.4.2.1), encoded by EC042_4881.
- Deoxyuridine + Phosphate <-> Uracil + 2-Deoxy-D-ribose 1-phosphate in the cytosol. Deoxyuridine phosphorylase (EC 2.4.2.1, 2.4.2.2, 2.4.2.3), encoded by EC042_4879 or EC042_4881.
- Deoxyguanosine + Phosphate <-> 2-Deoxy-D-ribose 1-phosphate + Guanine in the cytosol. Purine-nucleoside phosphorylase (Deoxyguanosine) (EC 2.4.2.1, 2.4.2.4), encoded by EC042_4881.
- Phosphate + Deoxyinosine <-> 2-Deoxy-D-ribose 1-phosphate + Hypoxanthine in the cytosol. Purine-nucleoside phosphorylase (Deoxyinosine) (EC 2.4.2.1, 2.4.2.4), encoded by EC042_4881.
- Thymidine + Phosphate <-> 2-Deoxy-D-ribose 1-phosphate + Thymine in the cytosol. Thymidine phosphorylase (EC 2.4.2.2, 2.4.2.4), encoded by EC042_4879.
- Hypoxanthine + 5-Phospho-alpha-D-ribose 1-diphosphate -> IMP + Diphosphate in the cytosol. Hypoxanthine phosphoribosyltransferase (Hypoxanthine) (EC 2.4.2.8), encoded by EC042_0299 or EC042_0124.
- IMP + H2O -> Phosphate + Inosine in the cytosol. 5'-nucleotidase (IMP) (EC 3.1.3.5, 3.1.3.99), encoded by EC042_2938.
- Inosine + H2O -> Hypoxanthine + D-Ribose in the cytosol. Inosine hydrolase (EC 3.2.2.1, 3.2.2.2, 3.2.2.8), encoded by EC042_0032.
- Phosphate + Inosine <-> Hypoxanthine + alpha-D-Ribose 1-phosphate in the cytosol. Purine-nucleoside phosphorylase (Inosine) (EC 2.4.2.1, 2.4.2.15), encoded by EC042_4881.
- Guanosine + Phosphate <-> Guanine + alpha-D-Ribose 1-phosphate in the cytosol. Purine-nucleoside phosphorylase (Guanosine) (EC 2.4.2.1, 2.4.2.15), encoded by EC042_4881.
- H2O + H+ + Guanine -> Xanthine + Ammonium in the cytosol. Guanine deaminase (EC 3.5.4.3), encoded by EC042_3095.
- 5-Phospho-alpha-D-ribose 1-diphosphate + Guanine -> GMP + Diphosphate in the cytosol. Guanine phosphoribosyltransferase (EC 2.4.2.22, 2.4.2.7, 2.4.2.8), encoded by EC042_0299 or EC042_0124.
- ATP + GMP <-> ADP + GDP in the cytosol. Guanylate kinase (GMP:ATP) (EC 2.7.4.8), encoded by EC042_3981.
- H2O + GMP -> Phosphate + Guanosine in the cytosol. 5'-nucleotidase (GMP) (EC 3.1.3.5), encoded by EC042_2938.
- Guanosine + ATP -> GMP + H+ + ADP in the cytosol. Guanosine kinase (EC 2.7.1.73), encoded by EC042_0515.
- Uridine + Phosphate <-> Uracil + alpha-D-Ribose 1-phosphate in the cytosol. Pyrimidine-nucleoside phosphorylase (uracil) (EC 2.4.2.2, 2.4.2.3), encoded by EC042_4211.
- 5,6-dihydrouracil + NAD+ <-> H+ + Uracil + NADH in the cytosol. Dihydrouracil dehydrogenase (NAD) (EC 1.3.1.1), encoded by preA and EC042_2378.
- H+ + O2 + Uracil + NADH -> Ureidoacrylate peracid + NAD+ in the cytosol. Pyrimidine oxygenase, encoded by EC042_1087 and EC042_1082.
- Ureidoacrylate peracid + H2O -> Peroxyaminoacrylate + H+ + Carbamate in the cytosol. Peroxyureidoacrylate hydrolase (EC 3.5.1.110), encoded by EC042_1086.
- 2 H+ + Carbamate -> Ammonium + CO2 in the cytosol. Carbamate deaminase (EC 3.5.1.110, 4.2.1.104), spontaneous (no gene).
- Peroxyaminoacrylate + NADH -> H2O + 3-Aminoacrylate + NAD+ in the cytosol. Peroxyaminoacrylate reductase, encoded by EC042_1085.
- H2O + 3-Aminoacrylate + H+ -> Malonate semialdehyde + Ammonium in the cytosol. 3-aminoacrylate hydrolase (EC 3.5.1.-), encoded by EC042_1084.
- NADPH + H+ + Malonate semialdehyde -> 3-Hydroxypropanoate + NADP+ in the cytosol. Malonic semialdehyde reductase (EC 1.1.1.-, 1.1.1.298), encoded by EC042_1083 or EC042_1671.
- Uracil + 5-Phospho-alpha-D-ribose 1-diphosphate -> Diphosphate + UMP in the cytosol. Uracil phosphoribosyltransferase (EC 2.4.2.9), encoded by EC042_2699.
- H2O + UMP -> Phosphate + Uridine in the cytosol. 5'-nucleotidase (UMP) (EC 3.1.3.5), encoded by EC042_2938 or EC042_4870.
- Uridine + GTP -> GDP + H+ + UMP in the cytosol. Uridine kinase (GTP:Uridine) (EC 2.7.1.48), encoded by EC042_2304.
- UMP + ATP <-> ADP + UDP in the cytosol. UMP kinase (EC 2.7.4.14, 2.7.4.22, 2.7.4.4), encoded by EC042_1000 or EC042_0169.
- Inosine + ATP -> H+ + ADP + IMP in the cytosol. Insosine kinase (EC 2.7.1.73), encoded by EC042_0515.
- 2 ATP + H+ -> P1,P4-Bis(5'-adenosyl) tetraphosphate + Diphosphate in the cytosol. Ap4A synthetase (EC 2.7.7), encoded by EC042_3101.
- H2O + P1,P4-Bis(5'-adenosyl) tetraphosphate -> 2 ADP + 2 H+ in the cytosol. Ap4A hydrolase (EC 3.6.1.41), encoded by EC042_0053.
- H2O + P1,P5-Bis(5'-adenosyl) pentaphosphate -> ADP + 2 H+ + ATP in the cytosol. Ap5A hydrolase (EC 3.6.1.61), encoded by EC042_0053.
- H2O + ATP + H+ -> ITP + Ammonium in the cytosol. ATP amine hydrolysis (spontaneous) (EC 3.5.4.17, 3.5.4.18), spontaneous (no gene).
- AMP + ITP <-> ADP + IDP in the cytosol. Adentylate kinase (ITP), encoded by EC042_0512.
- H2O + ITP -> Phosphate + H+ + IDP in the cytosol. Nucleoside-triphosphatase (ITP) (EC 3.6.1, 3.6.1.5), encoded by EC042_4636 or EC042_4891.
- H2O + ITP -> Diphosphate + H+ + IMP in the cytosol. Nucleoside triphosphate pyrophosphorylase (itp) (EC 3.6.1.-, 3.6.1.8, 3.6.1.9), encoded by EC042_3161.
- H2O + CMP -> alpha-D-Ribose 5-phosphate + Cytosine in the cytosol. CMP nucleosidase (EC 3.2.2.10), no gene assigned.
- H2O + H+ + Cytosine -> Uracil + Ammonium in the cytosol. Cytosine deaminase (EC 3.5.4.1), encoded by EC042_0374.
- CMP + ATP <-> ADP + CDP in the cytosol. Cytidylate kinase (CMP) (EC 2.7.4.14, 2.7.4.25), encoded by EC042_1000.
- CDP + ATP <-> ADP + CTP in the cytosol. Nucleoside-diphosphate kinase (ATP:CDP) (EC 2.7.4.6), encoded by ndk or EC042_0512.
- H2O + CTP -> Phosphate + H+ + CDP in the cytosol. Nucleoside-triphosphatase (CTP) (EC 3.6.1.15, 3.6.1.5), encoded by EC042_4636.
- Reduced thioredoxin + CDP -> H2O + Oxidized thioredoxin + dCDP in the cytosol. Ribonucleoside-diphosphate reductase (CDP) (EC 1.17.4.1), encoded by ((EC042_2474 and EC042_2475) and EC042_4158) or ((EC042_2474 and EC042_2475) and EC042_2788).
- dCMP + ATP <-> ADP + dCDP in the cytosol. Cytidylate kinase (dCMP) (EC 2.7.4.13, 2.7.4.14, 2.7.4.25), encoded by EC042_1000.
- ATP + dCDP <-> dCTP + ADP in the cytosol. Nucleoside-diphosphate kinase (ATP:dCDP) (EC 2.7.4.6), encoded by EC042_0512 or ndk.
- H2O + H+ + dCTP -> dUTP + Ammonium in the cytosol. DCTP deaminase (EC 3.5.4.13), encoded by EC042_2303.
- H2O + dUTP -> H+ + dUMP + Diphosphate in the cytosol. DUTP diphosphatase (EC 3.6.1.-, 3.6.1.23, 3.6.1.9), encoded by EC042_3946 or EC042_2494.
- H2O + dUMP -> Phosphate + Deoxyuridine in the cytosol. 5'-nucleotidase (dUMP) (EC 3.1.3.5, 3.1.3.89), encoded by EC042_2532 or EC042_2938 or EC042_4870.
- ATP + Deoxyuridine -> H+ + ADP + dUMP in the cytosol. Deoxyuridine kinase (ATP:Deoxyuridine) (EC 2.7.1.145, 2.7.1.21), encoded by EC042_1293.
- dUMP + 5,10-Methylenetetrahydrofolate -> dTMP + 7,8-Dihydrofolate in the cytosol. Thymidylate synthase (EC 2.1.1.45), encoded by EC042_3024.
- ATP + dTMP <-> ADP + dTDP in the cytosol. DTMP kinase (EC 2.7.4.12, 2.7.4.13, 2.7.4.9), encoded by EC042_1168.
- dTDP + ATP <-> ADP + dTTP in the cytosol. Nucleoside-diphosphate kinase (ATP:dTDP) (EC 2.7.4.6), encoded by EC042_0512 or ndk.
- H2O + dTTP -> dTMP + H+ + Diphosphate in the cytosol. Nucleoside triphosphate pyrophosphorylase (dttp) (EC 3.6.1.19, 3.6.1.9), encoded by EC042_2980 or EC042_2494.
- H2O + dTMP -> Phosphate + Thymidine in the cytosol. 5'-nucleotidase (dTMP) (EC 3.1.3.35, 3.1.3.5, 3.1.3.89), encoded by EC042_2532 or EC042_2938 or EC042_4870.
- ATP + Thymidine -> dTMP + H+ + ADP in the cytosol. Thymidine kinase (ATP:thymidine) (EC 2.7.1.145, 2.7.1.21), encoded by EC042_1293.
- dUMP + ATP <-> ADP + dUDP in the cytosol. Uridylate kinase (dUMP) (EC 2.7.4.13, 2.7.4.4, 2.7.4.9), encoded by EC042_0169.
- ATP + dUDP <-> ADP + dUTP in the cytosol. Nucleoside-diphosphate kinase (ATP:dUDP) (EC 2.7.4.6), encoded by ndk or EC042_0512.
- H2O + dCTP -> Diphosphate + H+ + dCMP in the cytosol. Nucleoside triphosphate pyrophosphorylase (dctp) (EC 3.6.1.12, 3.6.1.65, 3.6.1.9), encoded by EC042_2980 or EC042_2494 or EC042_1924.
- H2O + dCMP -> Phosphate + Deoxycytidine in the cytosol. 5'-nucleotidase (dCMP) (EC 3.1.3.5, 3.1.3.89), encoded by EC042_2938 or EC042_2532.
- H2O + Deoxycytidine + H+ -> Ammonium + Deoxyuridine in the cytosol. Deoxycytidine deaminase (EC 3.5.4.5), encoded by EC042_2375.
- glutaredoxin (reduced) + CDP -> H2O + glutaredoxin (oxidized) + dCDP in the cytosol. Ribonucleoside-diphosphate reductase (CDP) (glutaredoxin), encoded by (EC042_0940 and (EC042_2873 and EC042_2874)) or (EC042_3920 and (EC042_2873 and EC042_2874)) or (EC042_1823 and (EC042_2873 and EC042_2874)) or (EC042_1131 and (EC042_2873 and EC042_2874)).
- H2O + CTP -> H+ + Diphosphate + CMP in the cytosol. Nucleoside triphosphate pyrophosphorylase (ctp) (EC 3.6.1.65, 3.6.1.8, 3.6.1.9), encoded by EC042_1924 or EC042_2980.
- 2 H+ + CTP + 2 Flavodoxin reduced -> H2O + 2 flavodoxin semi oxidized + dCTP in the cytosol. Ribonucleoside-triphosphate reductase (CTP) (flavodoxin), encoded by (EC042_0712 and EC042_4298 and EC042_4716 and EC042_4715) or (EC042_3106 and EC042_4298 and EC042_4716 and EC042_4715) or (EC042_0712 and EC042_4716) or (EC042_3106 and EC042_4716).
- P1,P4-Bis(5'-guanosyl) tetraphosphate + H2O -> 2 GDP + 2 H+ in the cytosol. Gp4G hydrolase, encoded by EC042_0053.
- H2O + H+ + GTP -> Ammonium + XTP in the cytosol. GTP amine hydrolysis (spontaneous), spontaneous (no gene).
- H2O + XTP -> Phosphate + H+ + XDP in the cytosol. Nucleoside-triphosphatase (XTP) (EC 3.6.1), encoded by EC042_4891.
- H2O + XTP -> H+ + Diphosphate + Xanthosine 5'-phosphate in the cytosol. Nucleoside triphosphate pyrophosphorylase (xtp) (EC 3.6.1.-, 3.6.1.66), encoded by EC042_3161.
- GTP -> Diphosphate + 3',5'-Cyclic GMP in the cytosol. Guanylate cyclase (EC 4.6.1.1, 4.6.1.2), no gene assigned.
- H2O + 3',5'-Cyclic GMP -> GMP + H+ in the cytosol. 3',5'-cyclic-nucleotide phosphodiesterase (EC 3.1.4.17, 3.1.4.35), encoded by EC042_1621.
- ATP + GDP <-> ADP + GTP in the cytosol. Nucleoside-diphosphate kinase (ATP:GDP) (EC 2.7.4.6), encoded by EC042_0512 or ndk.
- ATP + UDP <-> ADP + UTP in the cytosol. Nucleoside-diphosphate kinase (ATP:UDP) (EC 2.7.4.6), encoded by EC042_0512 or ndk.
- H2O + UTP -> H+ + UMP + Diphosphate in the cytosol. Nucleoside triphosphate pyrophosphorylase (utp) (EC 3.6.1.8, 3.6.1.9), encoded by EC042_2980.
- 2 Flavodoxin reduced + 2 H+ + UTP -> H2O + dUTP + 2 flavodoxin semi oxidized in the cytosol. Ribonucleoside-triphosphate reductase (UTP) (flavodoxin), encoded by (EC042_0712 and EC042_4298 and EC042_4716 and EC042_4715) or (EC042_3106 and EC042_4298 and EC042_4716 and EC042_4715) or (EC042_0712 and EC042_4716) or (EC042_3106 and EC042_4716).
- Nicotinate D-ribonucleotide + H+ + ATP <-> Diphosphate + Deamino-NAD+ in the cytosol. Nicotinate-nucleotide adenylyltransferase (EC 2.7.7.1, 2.7.7.18), encoded by EC042_0674.
- H2O + Xanthosine 5'-phosphate -> Phosphate + Xanthosine in the periplasm. 5'-nucleotidase (XMP) (EC 3.1.3.5), encoded by EC042_0520 or EC042_4424.
- IMP + H2O -> Phosphate + Inosine in the periplasm. 5'-nucleotidase (IMP) (EC 3.1.3.5, 3.1.3.99), encoded by EC042_0520 or EC042_4424.
- dIMP + H2O -> Phosphate + Deoxyinosine in the periplasm. 5'-nucleotidase (dIMP) (periplasm), encoded by EC042_0520 or EC042_4424.
- H2O + dUMP -> Phosphate + Deoxyuridine in the periplasm. 5'-nucleotidase (dUMP) (EC 3.1.3.5, 3.1.3.89), encoded by EC042_0520 or EC042_4424.
- H2O + UMP -> Uridine + Phosphate in the periplasm. 5'-nucleotidase (UMP) (EC 3.1.3.5), encoded by EC042_0520 or EC042_4424.
- H2O + dCMP -> Phosphate + Deoxycytidine in the periplasm. 5'-nucleotidase (dCMP) (EC 3.1.3.5, 3.1.3.89), encoded by EC042_0520 or EC042_4424.
- H2O + CMP -> Phosphate + Cytidine in the cytosol. 5'-nucleotidase (CMP) (EC 3.1.3.5, 3.1.3.91), encoded by EC042_2938.
- H2O + Cytidine + H+ -> Uridine + Ammonium in the cytosol. Cytidine deaminase (EC 3.5.4.5), encoded by EC042_2375.
- Cytidine + GTP -> GDP + H+ + CMP in the cytosol. Cytidine kinase (GTP) (EC 2.7.1.213, 2.7.1.48), encoded by EC042_2304.
- H2O + CMP -> Cytidine + Phosphate in the periplasm. 5'-nucleotidase (CMP) (EC 3.1.3.5, 3.1.3.91), encoded by EC042_0520 or EC042_4424.
- H2O + dTMP -> Thymidine + Phosphate in the periplasm. 5'-nucleotidase (dTMP) (EC 3.1.3.35, 3.1.3.5, 3.1.3.89), encoded by EC042_0520 or EC042_4424.
- H2O + dAMP -> Phosphate + Deoxyadenosine in the periplasm. 5'-nucleotidase (dAMP) (EC 3.1.3.5, 3.1.3.89), encoded by EC042_0520 or EC042_4424.
- AMP + H2O -> Phosphate + Adenosine in the cytosol. 5'-nucleotidase (AMP) (EC 3.1.3.5), encoded by EC042_2938.
- H+ + H2O + Adenosine -> Ammonium + Inosine in the cytosol. Adenosine deaminase (EC 3.5.4.4), encoded by EC042_1791.
- Adenosine + ATP -> ADP + H+ + AMP in the cytosol. Adenosine kinase (EC 2.7.1.20, 2.7.1.74), encoded by EC042_0512.
- H2O + AMP -> Phosphate + Adenosine in the periplasm. 5'-nucleotidase (AMP) (EC 3.1.3.5), encoded by EC042_0520 or EC042_4424.
- H2O + dGMP -> Deoxyguanosine + Phosphate in the periplasm. 5'-nucleotidase (dGMP) (EC 3.1.3.5, 3.1.3.89), encoded by EC042_0520 or EC042_4424.
- GMP + H2O -> Guanosine + Phosphate in the periplasm. 5'-nucleotidase (GMP) (EC 3.1.3.5), encoded by EC042_0520 or EC042_4424.
- H2O + ATP -> Phosphate + ADP + H+ in the cytosol. Nucleoside-triphosphatase (ATP) (EC 3.6.1.15, 3.6.1.3, 3.6.1.5), encoded by EC042_0685 or EC042_4636.
- H2O + GTP -> H+ + GDP + Phosphate in the cytosol. Nucleoside-triphosphatase (GTP) (EC 3.6.1.15, 3.6.1.5, 3.6.5.1), encoded by EC042_4636.
- GTP + H2O -> H+ + GDP + Phosphate in the periplasm. Nucleoside-triphosphatase (GTP) (periplasm) (EC 3.6.1.15, 3.6.1.5, 3.6.5.1), encoded by EC042_1065.
- H2O + GTP -> H+ + GMP + Diphosphate in the cytosol. Nucleoside triphosphate pyrophosphorylase (gtp) (EC 3.6.1.-, 3.6.1.8, 3.6.1.9), encoded by EC042_0100 or EC042_2980.
- ATP + H2O -> Diphosphate + H+ + AMP in the cytosol. Nucleoside triphosphate pyrophosphorylase (atp) (EC 3.6.1.8, 3.6.1.9), encoded by EC042_2980.
- H2O + GTP -> Guanosine + Inorganic triphosphate in the cytosol. Nucleoside triphosphate tripolyhydrolase, encoded by EC042_0160.
- ADP + Reduced thioredoxin -> H2O + Oxidized thioredoxin + dADP in the cytosol. Ribonucleoside-diphosphate reductase (ADP) (EC 1.17.4.1), encoded by ((EC042_2474 and EC042_2475) and EC042_2788) or ((EC042_2474 and EC042_2475) and EC042_4158).
- ATP + dAMP <-> dADP + ADP in the cytosol. Deoxyadenylate kinase (EC 2.7.4.11, 2.7.4.13, 2.7.4.3), encoded by EC042_0512.
- dADP + ATP <-> dATP + ADP in the cytosol. Nucleoside-diphosphate kinase (ATP:dADP) (EC 2.7.4.6), encoded by EC042_0512 or ndk.
- H2O + H+ + dATP -> Ammonium + dITP in the cytosol. DATP amine hydrolysis (spontaneous), spontaneous (no gene).
- dITP + H2O -> dIDP + H+ + Phosphate in the cytosol. Nucleoside-triphosphatase (dITP), encoded by EC042_4891.
- H2O + dITP -> dIMP + H+ + Diphosphate in the cytosol. Nucleoside triphosphate pyrophosphorylase (ditp) (EC 3.6.1.-, 3.6.1.66), encoded by EC042_3161.
- H2O + dIMP -> Deoxyinosine + Phosphate in the cytosol. 5'-nucleotidase (dIMP), encoded by EC042_2532 or EC042_2938.
- H2O + dATP -> dAMP + H+ + Diphosphate in the cytosol. Nucleoside triphosphate pyrophosphorylase (datp) (EC 3.6.1.19, 3.6.1.9), encoded by EC042_2980 or EC042_2032.
- H2O + dAMP -> Deoxyadenosine + Phosphate in the cytosol. 5'-nucleotidase (dAMP) (EC 3.1.3.5, 3.1.3.89), encoded by EC042_2532 or EC042_2938.
- H2O + H+ + Deoxyadenosine -> Deoxyinosine + Ammonium in the cytosol. Deoxyadenosine deaminase (EC 3.5.4.4), encoded by EC042_1791.
- ADP + glutaredoxin (reduced) -> H2O + glutaredoxin (oxidized) + dADP in the cytosol. Ribonucleoside-diphosphate reductase (ADP) (glutaredoxin), encoded by (EC042_1131 and (EC042_2873 and EC042_2874)) or (EC042_3920 and (EC042_2873 and EC042_2874)) or (EC042_1823 and (EC042_2873 and EC042_2874)) or (EC042_0940 and (EC042_2873 and EC042_2874)).
- GDP + Reduced thioredoxin -> H2O + dGDP + Oxidized thioredoxin in the cytosol. Ribonucleoside-diphosphate reductase (GDP) (EC 1.17.4.1), encoded by ((EC042_2474 and EC042_2475) and EC042_4158) or ((EC042_2474 and EC042_2475) and EC042_2788).
- ATP + dGMP <-> dGDP + ADP in the cytosol. Deoxyguanylate kinase (dGMP:ATP) (EC 2.7.4.12, 2.7.4.13, 2.7.4.8), encoded by EC042_3981.
- ATP + dGDP <-> ADP + dGTP in the cytosol. Nucleoside-diphosphate kinase (ATP:dGDP) (EC 2.7.4.6), encoded by EC042_0512 or ndk.
- dGTP + H2O -> dGMP + H+ + Diphosphate in the cytosol. Nucleoside triphosphate pyrophosphorylase (dgtp) (EC 3.6.1.-, 3.6.1.19, 3.6.1.9), encoded by EC042_0100 or EC042_2980.
- H2O + dGMP -> Phosphate + Deoxyguanosine in the cytosol. 5'-nucleotidase (dGMP) (EC 3.1.3.5, 3.1.3.89), encoded by EC042_2532 or EC042_2938.
- H2O + dGTP -> Inorganic triphosphate + Deoxyguanosine in the cytosol. Nucleoside triphosphate tripolyhydrolase (EC 3.1.5.1), encoded by EC042_0160.
- glutaredoxin (reduced) + GDP -> H2O + dGDP + glutaredoxin (oxidized) in the cytosol. Ribonucleoside-diphosphate reductase (GDP) (glutaredoxin), encoded by (EC042_0940 and (EC042_2873 and EC042_2874)) or (EC042_3920 and (EC042_2873 and EC042_2874)) or (EC042_1131 and (EC042_2873 and EC042_2874)) or (EC042_1823 and (EC042_2873 and EC042_2874)).
- Reduced thioredoxin + UDP -> H2O + Oxidized thioredoxin + dUDP in the cytosol. Ribonucleoside-diphosphate reductase (UDP) (EC 1.17.4.1), encoded by ((EC042_2474 and EC042_2475) and EC042_4158) or ((EC042_2474 and EC042_2475) and EC042_2788).
- glutaredoxin (reduced) + UDP -> glutaredoxin (oxidized) + H2O + dUDP in the cytosol. Ribonucleoside-diphosphate reductase (UDP) (glutaredoxin), encoded by (EC042_0940 and (EC042_2873 and EC042_2874)) or (EC042_1131 and (EC042_2873 and EC042_2874)) or (EC042_3920 and (EC042_2873 and EC042_2874)) or (EC042_1823 and (EC042_2873 and EC042_2874)).
- 2 Flavodoxin reduced + 2 H+ + ATP -> H2O + 2 flavodoxin semi oxidized + dATP in the cytosol. Ribonucleoside-triphosphate reductase (ATP) (flavodoxin), encoded by (EC042_0712 and EC042_4298 and EC042_4716 and EC042_4715) or (EC042_3106 and EC042_4298 and EC042_4716 and EC042_4715) or (EC042_0712 and EC042_4716) or (EC042_3106 and EC042_4716).
- GTP + 2 H+ + 2 Flavodoxin reduced -> dGTP + 2 flavodoxin semi oxidized + H2O in the cytosol. Ribonucleoside-triphosphate reductase (GTP) (flavodoxin), encoded by (EC042_0712 and EC042_4298 and EC042_4716 and EC042_4715) or (EC042_3106 and EC042_4298 and EC042_4716 and EC042_4715) or (EC042_0712 and EC042_4716) or (EC042_3106 and EC042_4716).

Genes: EC042_4694, EC042_1084, EC042_1791, EC042_4018, EC042_0512, EC042_4181, EC042_3658, EC042_3325, EC042_0507, EC042_2223, EC042_0053, EC042_3101, EC042_0374, EC042_2375, EC042_2304, EC042_1000, EC042_2303, EC042_3981, EC042_1168, preA, EC042_2378, EC042_1293, EC042_4879, EC042_4881, EC042_3946, EC042_2494, EC042_0515, EC042_3095, EC042_0299, EC042_0124, EC042_3077, EC042_3078, EC042_3079, EC042_0032, EC042_1083, EC042_1671, ndk, EC042_0674, EC042_2532, EC042_2938, EC042_4870, EC042_0520, EC042_4424, EC042_0685, EC042_4636, EC042_4891, EC042_1065, EC042_0100, EC042_2980, EC042_3161, EC042_1924, EC042_2032, EC042_0160, EC042_1621, EC042_1085, EC042_4211, EC042_1087, EC042_1082, EC042_2474, EC042_2475, EC042_2788, EC042_4158, EC042_1131, EC042_2873, EC042_2874, EC042_3920, EC042_1823, EC042_0940, EC042_0712, EC042_4298, EC042_4716, EC042_4715, EC042_3106, EC042_3024, EC042_0169, EC042_2699, EC042_1086, xapA

Subsystem: Nucleotide Salvage Pathway